bin_197 (David-Lee86/min-com-choc): gluconeogenesis I
Organism: an organism or community that the file does not name
13 reactions and 12 genes.

1. 1,6-Diphosphofructose aldolase (F16ALDOLASE-RXN)
   β-D-fructofuranose 1,6-bisphosphate <-> glycerone phosphate + D-glyceraldehyde 3-phosphate  (cytosol)
   Genes: (bin_197_contig2_188613_189266_-) or (bin_197_contig2_189214_189477_-)

2. D-Glyceraldehyde-3-phosphate ketol-isomerase (TRIOSEPISOMERIZATION-RXN)
   D-glyceraldehyde 3-phosphate <-> glycerone phosphate  (cytosol)
   Genes: bin_197_contig5_184133_184891_+

3. D-Glyceraldehyde-3-phosphate:NAD+ oxidoreductase(phosphorylating) (GAPOXNPHOSPHN-RXN)
   D-glyceraldehyde 3-phosphate + phosphate + NAD+ <-> H+ + 3-phospho-D-glyceroyl phosphate + NADH  (cytosol)
   Genes: (bin_197_contig5_181761_181916_+) or (bin_197_contig5_181933_182784_+)

4. ATP:3-phospho-D-glycerate 1-phosphotransferase (PHOSGLYPHOS-RXN)
   3-phospho-D-glycerate + ATP <-> 3-phospho-D-glyceroyl phosphate + ADP  (cytosol)
   Genes: bin_197_contig5_182904_184106_+

5. beta-D-Glucose 6-phosphate ketol-isomerase (PGLUCISOM-RXN)
   α-D-glucose 6-phosphate <-> β-D-fructofuranose 6-phosphate  (cytosol)
   Genes: bin_197_contig7_8781_10133_-

6. 2-Phospho-D-glycerate hydro-lyase (2PGADEHYDRAT-RXN)
   2-phospho-D-glycerate <-> phosphoenolpyruvate + H2O  (cytosol)
   Genes: bin_197_contig5_184973_186301_+

7. ATP:oxaloacetate carboxy-lyase (transphosphorylating) (PEPCARBOXYKIN-RXN)
   oxaloacetate + ATP <-> CO2 + phosphoenolpyruvate + ADP  (cytosol)
   Genes: bin_197_contig2_786201_787862_-

8. ATP:pyruvate,water phosphotransferase (PEPSYNTH-RXN)
   H2O + pyruvate + ATP <-> 2 H+ + phosphate + phosphoenolpyruvate + AMP  (cytosol)

9. D-fructose 1,6-diphosphatase (F16BDEPHOS-RXN)
   β-D-fructofuranose 1,6-bisphosphate + H2O -> β-D-fructofuranose 6-phosphate + phosphate  (cytosol)

10. (S)-Malate:NADP+ oxidoreductase(oxaloacetate-decarboxylating) (MALIC-NADP-RXN)
   (S)-malate + NADP+ -> pyruvate + CO2 + NADPH  (cytosol)

11. phosphoglycerate mutase (3PGAREARR-RXN)
   2-phospho-D-glycerate <-> 3-phospho-D-glycerate  (cytosol)
   Genes: bin_197_contig7_580429_581121_-

12. (S)-Malate:NADP+ oxidoreductase(oxaloacetate-decarboxylating) (1.1.1.39-RXN)
   (S)-malate + NAD+ -> pyruvate + CO2 + NADH  (cytosol)
   Genes: (bin_197_contig1_140067_141227_+) or (bin_197_contig1_155856_157499_+)

13. (S)-malate:NAD+ oxidoreductase (MALATE-DEH-RXN)
   (S)-malate + NAD+ <-> oxaloacetate + NADH + H+  (cytosol)